BiGGr 562_63041: Cell Envelope Biosynthesis
Organism: Escherichia coli (genome 562.63041)
54 reactions and 36 genes.
The model file names no subsystems; reactions are grouped by the subsystem or pathway that their identifiers have in BiGG, VMH, KEGG or MetaCyc, so a group may be only a fragment of its pathway.

1. phosphoglucosamine mutase (PGAMT), EC 5.4.2.10
   alpha-D-glucosamine 1-phosphate(1-) ⇌ alpha-D-glucosamine 6-phosphate(1-)  (cytosol)
   Genes: AOPENELP_00578

2. glutamate racemase (GLUR), EC 5.1.1.3
   D-glutamate(1-) ⇌ L-glutamate(1-)  (cytosol)
   Genes: AOPENELP_04237

3. glucosamine-1-phosphate N-acetyltransferase (G1PACT), EC 2.3.1.157, 2.3.1.4
   acetyl-CoA(4-) + alpha-D-glucosamine 1-phosphate(1-) → N-acetyl-alpha-D-glucosamine 1-phosphate(2-) + coenzyme A(4-) + hydron  (cytosol)
   Genes: AOPENELP_04479

4. UDP-N-acetylglucosamine diphosphorylase (UAGDP), EC 2.7.7.23
   N-acetyl-alpha-D-glucosamine 1-phosphate(2-) + hydron + UTP(4-) → diphosphate(3-) + UDP-N-acetyl-alpha-D-glucosamine(2-)  (cytosol)
   Genes: AOPENELP_04479

5. UDP-N-acetylglucosamine 2-epimerase (UAG2E), EC 5.1.3.14
   UDP-N-acetyl-alpha-D-glucosamine(2-) ⇌ UDP-N-acetyl-alpha-D-mannosamine(2-)  (cytosol)
   Genes: AOPENELP_04427

6. UDP-N-acetyl-D-mannosamine oxidoreductase (UACMAMO), EC 1.1.1.336
   water + 2 NAD(1-) + UDP-N-acetyl-alpha-D-mannosamine(2-) → 3 hydron + 2 NADH(2-) + UDP-N-acetyl-alpha-D-mannosaminouronate(3-)  (cytosol)
   Genes: AOPENELP_04426

7. glucose-1-phosphate thymidylyltransferase (G1PTT), EC 2.7.7.24
   dTTP(4-) + D-glucopyranose 1-phosphate(2-) + hydron → dTDP-alpha-D-glucose(2-) + diphosphate(3-)  (cytosol)
   Genes: AOPENELP_04424

8. dTDPglucose 4,6-dehydratase (TDPGDH), EC 4.2.1.46
   dTDP-alpha-D-glucose(2-) → dTDP-4-dehydro-6-deoxy-alpha-D-glucose(2-) + water  (cytosol)
   Genes: AOPENELP_04425

9. dTDP-4-dehydrorhamnose 3,5-epimerase (TDPDRE), EC 5.1.3.13
   dTDP-4-dehydro-6-deoxy-alpha-D-glucose(2-) → dTDP-4-dehydro-beta-L-rhamnose(2-)  (cytosol)
   Genes: GAP

10. dTDP-4-dehydrorhamnose reductase (TDPDRR), EC 1.1.1.133
   dTDP-4-dehydro-beta-L-rhamnose(2-) + hydron + NADPH(4-) → dTDP-6-deoxy-beta-L-mannose(2-) + NADP(3-)  (cytosol)
   Genes: GAP

11. UDP-N-acetylenolpyruvoylglucosamine reductase (UAPGR), EC 1.3.1.98
   hydron + NADPH(4-) + UDP-N-acetyl-3-O-(1-carboxylatovinyl)-alpha-D-glucosamine(3-) → NADP(3-) + UDP-N-acetyl-alpha-D-muramate(3-)  (cytosol)
   Genes: AOPENELP_04232

12. UDP-N-acetylmuramoyl-L-alanine synthetase (UAMAS), EC 6.3.2.8
   L-alanine + ATP(4-) + UDP-N-acetyl-alpha-D-muramate(3-) → ADP(3-) + hydron + hydrogenphosphate + UDP-N-acetylmuramoyl-L-alaninate(3-)  (cytosol)
   Genes: AOPENELP_03637

13. D-alanine-D-alanine ligase (reversible) (ALAALAr), EC 6.3.2.4
   2 D-alanine + ATP(4-) ⇌ ADP(3-) + D-alanyl-D-alanine zwitterion + hydron + hydrogenphosphate  (cytosol)
   Genes: AOPENELP_03389 or AOPENELP_03636

14. UDP-N-acetylmuramoyl-L-alanyl-D-glutamyl-meso-2,6-diaminopimeloyl-D-alanyl-D-alanine synthetase (UGMDDS), EC 6.3.2.10
   D-alanyl-D-alanine zwitterion + ATP(4-) + UDP-N-acetyl-alpha-D-muramoyl-L-alanyl-D-gamma-glutamyl-meso-2,6-diaminoheptanedioate(4-) → ADP(3-) + hydron + hydrogenphosphate + UDP-N-acetylmuramoyl-L-alanyl-gamma-D-glutamyl-meso-2,6-diaminopimeloyl-D-alanyl-D-alaninate(4-)  (cytosol)
   Genes: AOPENELP_03642

15. UTP-glucose-1-phosphate uridylyltransferase (irreversible) (GALUi), EC 2.7.7.64, 2.7.7.9
   D-glucopyranose 1-phosphate(2-) + hydron + UTP(4-) → diphosphate(3-) + UDP-alpha-D-glucose(2-)  (cytosol)
   Genes: AOPENELP_01703

16. UDPglucose 6-dehydrogenase (UDPGD), EC 1.1.1.22
   water + 2 NAD(1-) + UDP-alpha-D-glucose(2-) → 3 hydron + 2 NADH(2-) + UDP-alpha-D-glucuronate(3-)  (cytosol)
   Genes: AOPENELP_01717

17. GDP-4-oxo-L-fucose reductase (GOFUCR), EC 1.1.1.271
   GDP-4-dehydro-6-deoxy-alpha-D-mannose(2-) + hydron + NADPH(4-) → GDP-beta-L-fucose(2-) + NADP(3-)  (cytosol)
   Genes: GAP

18. mannose-1-phosphate guanylyltransferase (GDP) (MAN1PT2), EC 2.7.7.22
   GDP(3-) + hydron + alpha-D-mannose 1-phosphate(2-) → GDP-alpha-D-mannose(2-) + hydrogenphosphate  (cytosol)
   Genes: AOPENELP_01720 and AOPENELP_01721

19. GDP-mannose phyrophosphatase (GDPMNP), EC 3.6.1.-, 3.6.1.21
   GDP-alpha-D-mannose(2-) + water → guanosine 5'-monophosphate(2-) + 2 hydron + alpha-D-mannose 1-phosphate(2-)  (cytosol)
   Genes: AOPENELP_01315

20. GDP-mannose mannosyl hydrolase (GDPMNH)
   GDP-alpha-D-mannose(2-) + water → GDP(3-) + hydron + D-mannopyranose  (cytosol)
   Genes: GAP

21. undecaprenyl-phosphate glucose phosphotransferase (UDPGPT)
   ditrans,polycis-undecaprenyl phosphate(2-) + UDP-alpha-D-glucose(2-) ⇌ alpha-D-glucosyl ditrans,polycis-undecaprenyl diphosphate(2-) + uridine 5'-monophosphate(2-)  (cytosol)
   Genes: AOPENELP_01709

22. phospho-N-acetylmuramoyl-pentapeptide-transferase (meso-2,6-diaminopimelate) (PAPPT3), EC 2.7.8.13
   ditrans,polycis-undecaprenyl phosphate(2-) + UDP-N-acetylmuramoyl-L-alanyl-gamma-D-glutamyl-meso-2,6-diaminopimeloyl-D-alanyl-D-alaninate(4-) → undecaprenyldiphospho-N-acetylmuramoyl-L-alanyl-D-gamma-glutamyl-meso-2,6-diaminopimeloyl-D-alanyl-D-alanine(4-) + uridine 5'-monophosphate(2-)  (cytosol)
   Genes: AOPENELP_03641

23. UDP-N-acetylglucosamine-N-acetylmuramyl-(pentapeptide)pyrophosphoryl-undecaprenol N-acetylglucosamine transferase (UAGPT3), EC 2.4.1.227
   UDP-N-acetyl-alpha-D-glucosamine(2-) + undecaprenyldiphospho-N-acetylmuramoyl-L-alanyl-D-gamma-glutamyl-meso-2,6-diaminopimeloyl-D-alanyl-D-alanine(4-) → hydron + undecaprenyldiphospho-N-acetyl-(N-acetylglucosaminyl)muramoyl-L-alanyl-D-gamma-glutamyl-meso-2,6-diaminopimeloyl-D-alanyl-D-alanine(4-) + UDP(3-)  (cytosol)
   Genes: AOPENELP_03638

24. UDP-N-acetylmuramoyl-L-alanyl-D-glutamate synthetase (UAMAGS), EC 6.3.2.9
   ATP(4-) + D-glutamate(1-) + UDP-N-acetylmuramoyl-L-alaninate(3-) → ADP(3-) + hydron + hydrogenphosphate + UDP-N-acetyl-alpha-D-muramoyl-L-alanyl-D-glutamate(4-)  (cytosol)
   Genes: AOPENELP_03640

25. UDP-N-acetylmuramoyl-L-alanyl-D-glutamyl-meso-2,6-diaminopimelate synthetase (UAAGDS), EC 6.3.2.13
   meso-2,6-diaminopimelic acid dizwitterion + ATP(4-) + UDP-N-acetyl-alpha-D-muramoyl-L-alanyl-D-glutamate(4-) → ADP(3-) + hydron + hydrogenphosphate + UDP-N-acetyl-alpha-D-muramoyl-L-alanyl-D-gamma-glutamyl-meso-2,6-diaminoheptanedioate(4-)  (cytosol)
   Genes: AOPENELP_03643

26. UDP-N-acetyl-D-mannosaminuronic acid transferase (ACMAMUT), EC 2.4.1.180
   UDP-N-acetyl-alpha-D-mannosaminouronate(3-) + N-acetyl-alpha-D-glucosaminyl-1-diphospho-ditrans,polycis-undecaprenol(2-) → hydron + UDP(3-) + beta-D-ManNAcA-(1->4)-alpha-D-GlcNAc-1-diphospho-ditrans,polycis-undecaprenol(3-)  (cytosol)
   Genes: AOPENELP_04418

27. UDP-N-acetylglucosamine:undecaprenylphosphate N-acetylglucosamine -1-phosphate transferase (ACGAMT)
   UDP-N-acetyl-alpha-D-glucosamine(2-) + ditrans,polycis-undecaprenyl phosphate(2-) → uridine 5'-monophosphate(2-) + N-acetyl-alpha-D-glucosaminyl-1-diphospho-ditrans,polycis-undecaprenol(2-)  (cytosol)
   Genes: AOPENELP_04429

28. fatty-acid-CoA ligase (hexadecanoate transport via vectoral Co-A coupling) (FACOAL160t2pp)
   ATP(4-) [cytosol] + coenzyme A(4-) [cytosol] + hydron [periplasm] + hexadecanoate [periplasm] → adenosine 5'-monophosphate(2-) [cytosol] + hydron [cytosol] + palmitoyl-CoA(4-) [cytosol] + diphosphate(3-) [cytosol]
   Genes: AOPENELP_02074 or AOPENELP_01980

29. fatty-acid-CoA thioesterase (hexadecanoate) (FACOAE160), EC 3.1.2.2, 3.1.2.22
   water + palmitoyl-CoA(4-) → coenzyme A(4-) + hydron + hexadecanoate  (cytosol)
   Genes: AOPENELP_03320

30. fatty-acid-CoA ligase (octadecanoate transport via vectoral Co-A coupling) (FACOAL180t2pp)
   ATP(4-) [cytosol] + coenzyme A(4-) [cytosol] + hydron [periplasm] + octadecanoate [periplasm] → adenosine 5'-monophosphate(2-) [cytosol] + hydron [cytosol] + diphosphate(3-) [cytosol] + stearoyl-CoA(4-) [cytosol]
   Genes: AOPENELP_02074 or AOPENELP_01980

31. fatty-acid-CoA thioesterase (octadecanoate) (FACOAE180), EC 3.1.2.2
   water + stearoyl-CoA(4-) → coenzyme A(4-) + hydron + octadecanoate  (cytosol)
   Genes: AOPENELP_03320

32. fatty-acid-CoA ligase (octanoate transport via vectoral Co-A coupling) (FACOAL80t2pp)
   ATP(4-) [cytosol] + coenzyme A(4-) [cytosol] + hydron [periplasm] + octanoate [periplasm] → adenosine 5'-monophosphate(2-) [cytosol] + hydron [cytosol] + octanoyl-CoA(4-) [cytosol] + diphosphate(3-) [cytosol]
   Genes: AOPENELP_01980 or AOPENELP_02074

33. fatty-acid-CoA thioesterase (octanoate) (FACOAE80)
   water + octanoyl-CoA(4-) → coenzyme A(4-) + hydron + octanoate  (cytosol)
   Genes: AOPENELP_03320

34. fatty-acid-CoA ligase (hexanoate transport via vectoral Co-A coupling) (FACOAL60t2pp)
   ATP(4-) [cytosol] + coenzyme A(4-) [cytosol] + hydron [periplasm] + hexanoate [periplasm] → adenosine 5'-monophosphate(2-) [cytosol] + hydron [cytosol] + hexanoyl-CoA(4-) [cytosol] + diphosphate(3-) [cytosol]
   Genes: AOPENELP_01980 or AOPENELP_02074

35. fatty-acid-CoA thioesterase (hexanoate) (FACOAE60)
   water + hexanoyl-CoA(4-) → coenzyme A(4-) + hydron + hexanoate  (cytosol)
   Genes: AOPENELP_03320

36. fatty-acid-CoA ligase (decanoate transport via vectoral Co-A coupling) (FACOAL100t2pp)
   ATP(4-) [cytosol] + coenzyme A(4-) [cytosol] + decanoate [periplasm] + hydron [periplasm] → adenosine 5'-monophosphate(2-) [cytosol] + decanoyl-CoA(4-) [cytosol] + hydron [cytosol] + diphosphate(3-) [cytosol]
   Genes: AOPENELP_01980 or AOPENELP_02074

37. fatty-acid-CoA thioesterase (decanoate) (FACOAE100), EC 3.1.2.2
   decanoyl-CoA(4-) + water → coenzyme A(4-) + decanoate + hydron  (cytosol)
   Genes: AOPENELP_03320

38. fatty-acid-CoA ligase (dodecanoate transport via vectoral Co-A coupling) (FACOAL120t2pp)
   ATP(4-) [cytosol] + coenzyme A(4-) [cytosol] + dodecanoate [periplasm] + hydron [periplasm] → adenosine 5'-monophosphate(2-) [cytosol] + lauroyl-CoA(4-) [cytosol] + hydron [cytosol] + diphosphate(3-) [cytosol]
   Genes: AOPENELP_02074 or AOPENELP_01980

39. fatty-acid-CoA thioesterase (dodecanoate) (FACOAE120), EC 3.1.2.2
   lauroyl-CoA(4-) + water → coenzyme A(4-) + dodecanoate + hydron  (cytosol)
   Genes: AOPENELP_03320

40. fatty-acid-CoA ligase (tetradecanoate transport via vectoral Co-A coupling) (FACOAL140t2pp)
   ATP(4-) [cytosol] + coenzyme A(4-) [cytosol] + hydron [periplasm] + tetradecanoate [periplasm] → adenosine 5'-monophosphate(2-) [cytosol] + hydron [cytosol] + diphosphate(3-) [cytosol] + myristoyl-CoA(4-) [cytosol]
   Genes: AOPENELP_02074 or AOPENELP_01980

41. fatty-acid-CoA thioesterase (tetradecanoate) (FACOAE140), EC 3.1.2.2
   water + myristoyl-CoA(4-) → coenzyme A(4-) + hydron + tetradecanoate  (cytosol)
   Genes: AOPENELP_03320

42. fatty-acid-CoA ligase (octadecenoate transport via vectoral Co-A coupling) (FACOAL181t2pp)
   ATP(4-) [cytosol] + coenzyme A(4-) [cytosol] + hydron [periplasm] + oleate [periplasm] → adenosine 5'-monophosphate(2-) [cytosol] + hydron [cytosol] + oleoyl-CoA(4-) [cytosol] + diphosphate(3-) [cytosol]
   Genes: AOPENELP_01980 or AOPENELP_02074

43. fatty-acid-CoA thioesterase (octadecenoate) (FACOAE181)
   water + oleoyl-CoA(4-) → coenzyme A(4-) + hydron + oleate  (cytosol)
   Genes: AOPENELP_03320

44. fatty-acid-CoA ligase (tetradecenoate transport via vectoral Co-A coupling) (FACOAL141t2pp)
   ATP(4-) [cytosol] + coenzyme A(4-) [cytosol] + hydron [periplasm] + myristoleate [periplasm] → adenosine 5'-monophosphate(2-) [cytosol] + hydron [cytosol] + diphosphate(3-) [cytosol] + (9Z)-myristoleoyl-CoA(4-) [cytosol]
   Genes: AOPENELP_02074 or AOPENELP_01980

45. fatty-acid-CoA thioesterase (tetradecenoate) (FACOAE141)
   water + (9Z)-myristoleoyl-CoA(4-) → coenzyme A(4-) + hydron + myristoleate  (cytosol)
   Genes: AOPENELP_03320

46. fatty-acid-CoA ligase (hexadecenoate transport via vectoral Co-A coupling) (FACOAL161t2pp)
   ATP(4-) [cytosol] + coenzyme A(4-) [cytosol] + hydron [periplasm] + palmitoleate [periplasm] → adenosine 5'-monophosphate(2-) [cytosol] + hydron [cytosol] + palmitoleoyl-CoA(4-) [cytosol] + diphosphate(3-) [cytosol]
   Genes: AOPENELP_01980 or AOPENELP_02074

47. fatty-acid-CoA thioesterase (hexadecenoate) (FACOAE161)
   water + palmitoleoyl-CoA(4-) → coenzyme A(4-) + hydron + palmitoleate  (cytosol)
   Genes: AOPENELP_03320

48. glutamine-fructose-6-phosphate transaminase (GF6PTA), EC 2.6.1.16
   beta-D-fructofuranose 6-phosphate(2-) + L-glutamine → alpha-D-glucosamine 6-phosphate(1-) + L-glutamate(1-)  (cytosol)
   Genes: AOPENELP_04480

49. Ethanolamine ammonia-lyase (ETHAAL), EC 4.3.1.7
   ethanolaminium(1+) → acetaldehyde + ammonium  (cytosol)
   Genes: AOPENELP_01333 and AOPENELP_01334

50. myo-inositol 1-phosphatase (MI1PP), EC 3.1.3.25
   water + 1D-myo-inositol 1-phosphate(2-) → myo-inositol + hydrogenphosphate  (cytosol)
   Genes: AOPENELP_01242

51. undecaprenyl-diphosphatase (UDCPDP)
   water + ditrans,polycis-undecaprenyl diphosphate(3-) → hydron + hydrogenphosphate + ditrans,polycis-undecaprenyl phosphate(2-)  (cytosol)
   Genes: AOPENELP_02920 or AOPENELP_02469 or AOPENELP_00713

52. undecaprenyl-diphosphatase (periplasm) (UDCPDPpp)
   water + ditrans,polycis-undecaprenyl diphosphate(3-) → hydron + hydrogenphosphate + ditrans,polycis-undecaprenyl phosphate(2-)  (periplasm)
   Genes: AOPENELP_02469 or AOPENELP_00713 or AOPENELP_02920

53. 5-keto-4-deoxyuronate isomerase (KDUI)
   5-dehydro-4-deoxy-D-glucuronate → 3-deoxy-D-glycero-hexo-2,5-diulosonate  (cytosol)
   Genes: AOPENELP_00955

54. UDPgalactopyranose mutase (UDPGALM), EC 5.4.99.9
   UDP-alpha-D-galactose(2-) → UDP-alpha-D-galactofuranose(2-)  (cytosol)
   Genes: GAP